One subsystem of Lactobacillus brevis strain BSO 310 (Tjmoutinho/Lactobacillus), a genome-scale metabolic model of Levilactobacillus brevis: 4 reactions and 3 genes.
The model file names no subsystems; reactions are grouped by the subsystem or pathway that their identifiers have in BiGG, VMH, KEGG or MetaCyc, so a group may be only a fragment of its pathway.

- H2O + H+ + Cyromazine <=> NH3 + N-Cyclopropylammeline in the cytosol. rxn04779 (EC 3.5.4.-), encoded by 1580__SBML_DOTZSBML_DOT__peg_._1643.
- H2O + H+ + N-Cyclopropylammeline <=> NH3 + N-Cyclopropylammelide in the cytosol. rxn04780 (EC 3.5.4.-), encoded by 1580__SBML_DOTZSBML_DOT__peg_._1643.
- H2O + H+ + N-Cyclopropylammelide <=> Cyanuric acid + Cyclopropylamine in the cytosol. rxn04781 (EC 3.5.4.-), encoded by 1580__SBML_DOTZSBML_DOT__peg_._1643.
- H2O + Biuret <=> NH3 + Allophanate in the cytosol. biuret amidohydrolase (EC 3.5.1.84), encoded by 1580__SBML_DOTZSBML_DOT__peg_._1110 or 1580__SBML_DOTZSBML_DOT__peg_._1628.

Subsystem: Atrazine degradation